Cardiolipin Biosynthesis CL(i-14:0/19:0/i-19:0/i-19:0) (SMP0328235, PW333924)

Organism: Mus musculus
Category: Metabolite Pathway / Metabolic
Propagated by homology from PW247475

Summary:
Cardiolipin (CL) is an important component of the inner mitochondrial membrane where it constitutes about 20% of the total lipid composition. It is essential for the optimal function of numerous enzymes that are involved in mitochondrial energy metabolism (Wikipedia). Cardiolipin biosynthesis occurs mainly in the mitochondria, but there also exists an alternative synthesis route for CDP-diacylglycerol that takes place in the endoplasmic reticulum. This second route may supplement this pathway. All membrane-localized enzymes are coloured dark green in the image. First, dihydroxyacetone phosphate (or glycerone phosphate) from glycolysis is used by the cytosolic enzyme glycerol-3-phosphate dehydrogenase [NAD(+)] to synthesize sn-glycerol 3-phosphate. Second, the mitochondrial outer membrane enzyme glycerol-3-phosphate acyltransferase esterifies an acyl-group to the sn-1 position of sn-glycerol 3-phosphate to form 1-acyl-sn-glycerol 3-phosphate (lysophosphatidic acid or LPA). Third, the enzyme 1-acyl-sn-glycerol-3-phosphate acyltransferase converts LPA into phosphatidic acid (PA or 1,2-diacyl-sn-glycerol 3-phosphate) by esterifying an acyl-group to the sn-2 position of the glycerol backbone. PA is then transferred to the inner mitochondrial membrane to continue cardiolipin synthesis. Fourth, magnesium-dependent phosphatidate cytidylyltransferase catalyzes the conversion of PA into CDP-diacylglycerol. Fifth, CDP-diacylglycerol--glycerol-3-phosphate 3-phosphatidyltransferase synthesizes phosphatidylglycerophosphate (PGP). Sixth, phosphatidylglycerophosphatase and protein-tyrosine phosphatase dephosphorylates PGP to form phosphatidylglycerol (PG). Last, cardiolipin synthase catalyzes the synthesis of cardiolipin by transferring a phosphatidyl group from a second CDP-diacylglycerol to PG. It requires a divalent metal cation cofactor.

Proteins:
Glycerol-3-phosphate dehydrogenase [NAD(+)], cytoplasmic (Gpd1, P13707); Glycerol-3-phosphate dehydrogenase [NAD(+)], cytoplasmic (Gpd1, Q5DTS5); 1-Acyl-sn-glycerol-3-phosphate acyltransferase epsilon (Agpat5, Q9D1E8); 1-acyl-sn-glycerol-3-phosphate acyltransferase epsilon (Agpat5, Q8CGN6); Phosphatidate cytidylyltransferase 2 (Cds2, Q99L43); Phosphatidate cytidylyltransferase 2 (Cds2, Q6NSU1); CDP-diacylglycerol--glycerol-3-phosphate 3-phosphatidyltransferase, mitochondrial (Pgs1, Q8BHF7); CDP-diacylglycerol--glycerol-3-phosphate 3-phosphatidyltransferase, mitochondrial (Pgs1, Q8R4R7); Phosphatidylglycerophosphatase and protein-tyrosine phosphatase 1 (Ptpmt1, Q66GT5); Phosphatidylglycerophosphatase and protein-tyrosine phosphatase 1 (Ptpmt1, Q9D622); Glycerol-3-phosphate acyltransferase; Cardiolipin synthase

Genes in the diagram:
Gpam, Crls1

Metabolites:
CDP-DG(i-19:0/i-19:0); Coenzyme A; Cytidine monophosphate; Cytidine triphosphate; Dihydroxyacetone phosphate; Glycerol 3-phosphate; Hydrogen Ion; Isotetradecanoyl-CoA; LysoPA(i-14:0/0:0); NAD; NADH; Nonadecanoyl-CoA; PG(16:0/16:0); Phosphate; Pyrophosphate; Water

Reactions among these elements:
1. Dihydroxyacetone phosphate + NADH => Glycerol 3-phosphate + NAD; catalyst: Glycerol-3-phosphate dehydrogenase [NAD(+)], cytoplasmic (Gpd1)
2. Isotetradecanoyl-CoA + Glycerol 3-phosphate => Coenzyme A + LysoPA(i-14:0/0:0); catalyst: Glycerol-3-phosphate acyltransferase

References:
PMID 3027100, PMID 3755721, PMID 3015943, PMID 1721057, PMID 16682971, PMID 16141072